One subsystem of SRR9274739.asm1 (Gibbons-Lab/2021_microbiome_course_data), a genome-scale metabolic model of an organism or community that the file does not name: 3 reactions and 2 genes.
The model file names no subsystems; reactions are grouped by the subsystem or pathway that their identifiers have in BiGG, VMH, KEGG or MetaCyc, so a group may be only a fragment of its pathway.

- Acetamide + H2O → Acetate + Ammonium in the cytosol. Amidase (EC 3.5.1.4), encoded by k141_120_101.
- Choline + Nicotinamide adenine dinucleotide → Betaine aldehyde + H+ + Nicotinamide adenine dinucleotide - reduced in the cytosol. Choline dehydrogenase (EC 1.1.1.1), encoded by k141_165_25.
- H+ + Ammonium hydroxide ⇌ H2O + Ammonium in the cytosol. NH4OH dissociation, no gene assigned.

Genes: k141_120_101, k141_165_25

Subsystem: Other Amino Acid Metabolism